761_or_mb1_mdr_rdr_dp_mb2_lib_bz_fix (JorgeAEP/JorgeEspejel_MasterThesis): Glycine, serine and threonine metabolism
Organism: an organism or community that the file does not name
5 reactions and 6 genes.
The model file names no subsystems; reactions are grouped by the subsystem or pathway that their identifiers have in BiGG, VMH, KEGG or MetaCyc, so a group may be only a fragment of its pathway.

- Choline + NADP+ => Betaine aldehyde + H+ + NADPH in the cytosol. CHOLD3, encoded by CMKDEE_01974.
- Betaine aldehyde + FAD + H2O => FADH2 + Glycine betaine + H+ in the cytosol. BEF, encoded by CMKDEE_04139.
- Betaine aldehyde + H2O + NAD+ => Glycine betaine + 2 H+ + NADH in the cytosol. Betaine-aldehyde dehydrogenase (EC 1.2.1.8), encoded by CMKDEE_00686 or CMKDEE_02003.
- Hydrogen sulfide + L-Serine <=> L-Cysteine + H2O in the cytosol. L-cysteine (EC 4.2.1.22, 4.4.1.1), encoded by CMKDEE_03688.
- L-Serine => H+ + Ammonia + Pyruvate in the cytosol. L-serine ammonia-lyase (EC 4.3.1.15, 4.3.1.17, 4.3.1.19), encoded by CMKDEE_03368.

Genes: CMKDEE_04139, CMKDEE_00686, CMKDEE_02003, CMKDEE_01974, CMKDEE_03688, CMKDEE_03368